Lactobacillus crispatus strain UMNLC6 (Tjmoutinho/Lactobacillus): Lysine biosynthesis
Organism: Lactobacillus crispatus
7 reactions and 4 genes.
The model file names no subsystems; reactions are grouped by the subsystem or pathway that their identifiers have in BiGG, VMH, KEGG or MetaCyc, so a group may be only a fragment of its pathway.

1. N6-Acetyl-LL-2,6-diaminoheptanedioate amidohydrolase, EC 3.5.1.47
   H2O + N-acetyl-LL-2,6-diaminopimelate ⇌ Acetate + LL-2,6-Diaminopimelate  (cytosol)
   Genes: 47770__SBML_DOTGSBML_DOT__peg_._840

2. LL-2,6-Diaminoheptanedioate 2-epimerase, EC 5.1.1.7
   LL-2,6-Diaminopimelate ⇌ meso-2,6-Diaminopimelate  (cytosol)
   Genes: 47770__SBML_DOTGSBML_DOT__peg_._835

3. meso-2,6-diaminoheptanedioate carboxy-lyase (L-lysine-forming), EC 4.1.1.20
   H+ + meso-2,6-Diaminopimelate → CO2 + L-Lysine  (cytosol)
   Genes: 47770__SBML_DOTGSBML_DOT__peg_._838

4. UDP-N-acetylmuramoyl-L-alanyl-D-glutamate:(L)-meso-2,6-diaminoheptanedioate gamma-ligase (ADP-forming), EC 6.3.2.13
   ATP + meso-2,6-Diaminopimelate + UDP-N-acetylmuramoyl-L-alanyl-D-glutamate → ADP + Phosphate + H+ + UDP-N-acetylmuramoyl-L-alanyl-D-gamma-glutamyl-meso-2-6-diaminopimelate  (cytosol)

5. UDP-N-acetylmuramoyl-L-alanyl-D-glutamyl-meso-2,6-diaminoheptanedioate:D-alanyl-D-alanine ligase(ADP-forming), EC 6.3.2.10, 6.3.2.15
   ATP + Ala-Ala + UDP-N-acetylmuramoyl-L-alanyl-D-gamma-glutamyl-meso-2-6-diaminopimelate → ADP + Phosphate + H+ + UDP-N-acetylmuramoyl-L-alanyl-D-glutamyl-6-carboxy-L-lysyl-D-alanyl- D-alanine  (cytosol)

6. rxn03012, EC 3.5.99.-
   L-2-Amino-6-oxopimelate → H2O + H+ + tetrahydrodipicolinate  (cytosol)

7. Acetyl-CoA:L-2,3,4,5-tetrahydrodipicolinate N2-acetyltransferase, EC 2.3.1.89
   H2O + Acetyl-CoA + tetrahydrodipicolinate ⇌ CoA + L-2-Acetamido-6-oxopimelate  (cytosol)
   Genes: 47770__SBML_DOTGSBML_DOT__peg_._839